D-Glutamine and D-glutamate metabolism in Persephonella marina (strain DSM 14350 / EX-H1)
Subsystem of Path2Models BMID000000140410, a genome-scale metabolic model of Persephonella marina (strain DSM 14350 / EX-H1). It holds 6 reactions and 15 genes.
The model assigns no subsystems; reactions are grouped by the KEGG pathway of their KEGG reaction, so a group may be only a fragment of its pathway. Arrows are two-way because the pipeline did not curate directions.

- H(+) + ADP + phosphate + UDP-N-acetylmuramoyl-L-alanyl-D-glutamate(4-) <-> UDP-N-acetylmuramoyl-L-alaninate(3-) + ATP + D-glutamate in the intracellular. UDP-N-acetylmuramoyl-L-alanine:D-glutamate ligase(ADP-forming) (EC 6.3.2.9), encoded by PERMA_0624 or MetaCyc_GIZP_623_MONOMER.
- L-glutamate <-> D-glutamate in the intracellular. glutamate racemase (EC 5.1.1.3), encoded by PERMA_0995 or MetaCyc_GIZP_994_MONOMER.
- H(+) + UDP-N-acetylmuramoyl-L-alaninate(3-) + ADP + phosphate <-> ATP + L-alanine zwitterion + UDP-N-acetyl-alpha-D-muramate in the intracellular. UDP-N-acetylmuramate:L-alanine ligase (ADP-forming) (EC 6.3.2.8), encoded by PERMA_0941 or MetaCyc_GIZP_940_MONOMER.
- H2O + L-glutamine zwitterion <-> NH4(+) + L-glutamate in the intracellular. L-Glutamine amidohydrolase (EC 1.4.1.13, 1.4.7.1, 3.5.1.2, 3.5.1.38, 4.3.3.6, 6.3.5.4, 6.3.5.5), encoded by PERMA_1586 or MetaCyc_GIZP_626_MONOMER or MetaCyc_GIZP_641_MONOMER or MetaCyc_GIZP_857_MONOMER or MetaCyc_GIZP_1120_MONOMER or MetaCyc_GIZP_1284_MONOMER.
- H2O + NAD(+) + L-glutamate <-> H(+) + NADH(2-) + NH4(+) + 2-oxoglutarate in the intracellular. L-glutamate:NAD+ oxidoreductase (deaminating) (EC 1.4.1.2, 1.4.1.3, 1.4.1.4), encoded by PERMA_0163 or PERMA_0627 or PERMA_0642.
- H2O + NADP(+) + L-glutamate <-> H(+) + NH4(+) + 2-oxoglutarate + NADPH in the intracellular. L-Glutamate:NADP+ oxidoreductase (deaminating) (EC 1.4.1.13, 1.4.1.2, 1.4.1.3, 1.4.1.4), encoded by PERMA_0163 or PERMA_0627 or PERMA_0642 or MetaCyc_GIZP_626_MONOMER or MetaCyc_GIZP_641_MONOMER.

Genes: PERMA_0941, MetaCyc_GIZP_940_MONOMER, PERMA_0624, MetaCyc_GIZP_623_MONOMER, PERMA_0995, MetaCyc_GIZP_994_MONOMER, PERMA_1586, MetaCyc_GIZP_626_MONOMER, MetaCyc_GIZP_641_MONOMER, MetaCyc_GIZP_857_MONOMER, MetaCyc_GIZP_1120_MONOMER, MetaCyc_GIZP_1284_MONOMER, PERMA_0163, PERMA_0627, PERMA_0642